Glycerophospholipid metabolism in Cutibacterium acnes HL060PA1 (part 1 of 2)
Subsystem of AGORA2 Cutibacterium acnes HL060PA1, a genome-scale metabolic model of Cutibacterium acnes HL060PA1, version 2.01. It holds 161 reactions and 65 genes.

- 2-Acyl-1-(1-Alkenyl)-Sn-Glycero-3-Phosphate + H2O ⇌ 1-Alkenyl-2-acylglycerol + 2 H+ + phosphate in the cytosol. 2-Acyl-1-(1-alkenyl)-sn-glycero-3-phosphate hydrolase, encoded by WP_023269140.1.
- 1-Alkenyl-2-acylglycerol + CDPcholine ⇌ Choline plasmalogen + CMP + H+ in the cytosol. CDPcholine:1-alkenyl-2-acylglycerol cholinephosphotransferase, encoded by WP_002521203.1.
- 1-acyl-sn-glycerol 3-phosphate(2-) + Dodecanoyl-ACP (n-C12:0ACP) → acyl carrier protein + 1,2-didodecanoyl-sn-glycerol 3-phosphate in the cytosol. 1-tetradecanoyl-sn-glycerol 3-phosphate O-acyltransferase (n-C12:0) (EC 2.3.1.51), encoded by WP_002514184.1 or HMPREF9582_RS10365 or HMPREF9582_RS03035 or HMPREF9582_RS00190 or WP_002513331.1 or WP_002513960.1.
- 2-methylbutanoyl-CoA(4-) + acyl carrier protein ⇌ 2-methylbutanoyl-ACP,2-methylbutyryl-ACP + CoA in the cytosol. 2-methylbutanoyl-CoA[acyl-carrier-protein] transferase (EC 2.3.1.180), encoded by HMPREF9582_RS02005.
- 14-methyl-hexa-decanoyl-ACP + CoA ⇌ acyl carrier protein + fa12coa,Anteiso-C17:0 CoA Anteisoheptadecanoyl-CoA in the cytosol. 14-methyl-hexa-decanoyl-ACP[acyl-carrier-protein] transferase (EC 2.3.1.180), encoded by HMPREF9582_RS02005.
- 12-methyl-tetra-decanoyl-ACP + CoA ⇌ acyl carrier protein + fa4coa,Anteiso-C15:0 CoA Anteisopentadecanoyl-CoA in the cytosol. 12-methyl-tetra-decanoyl-ACP[acyl-carrier-protein] transferase (EC 2.3.1.180), encoded by HMPREF9582_RS02005.
- acyl carrier protein + isobutyryl-CoA(4-) ⇌ 2-methylpropionyl-ACP,isobutyryl-ACP + CoA in the cytosol. 2-methylpropionyl-CoA[acyl-carrier-protein] transferase (EC 2.3.1.180), encoded by HMPREF9582_RS02005.
- 14-methyl-pentadecanoyl-ACP + CoA ⇌ acyl carrier protein + fa6coa,Iso-C16:0 CoA Isohexadecanoyl-CoA in the cytosol. 14-methyl-pentadecanoyl-ACP[acyl-carrier-protein] transferase (EC 2.3.1.180), encoded by HMPREF9582_RS02005.
- 15-methyl-hexa-decanoyl-ACP + CoA ⇌ acyl carrier protein + fa11coa, Iso-C17:0 CoA Isoheptadecanoyl-CoA in the cytosol. 15-methyl-hexa-decanoyl-ACP[acyl-carrier-protein] transferase (EC 2.3.1.180), encoded by HMPREF9582_RS02005.
- 13-methyl-tetra-decanoyl-ACP + CoA ⇌ acyl carrier protein + fa3coa,Iso-C15:0 CoA Isopentadecanoyl-CoA in the cytosol. 13-methyl-tetra-decanoyl-ACP[acyl-carrier-protein] transferase (EC 2.3.1.180), encoded by HMPREF9582_RS02005.
- 12-methyl-tridecanoyl-ACP + CoA ⇌ acyl carrier protein + fa1coa,Iso-C14:0 CoA Isotetradecanoyl-CoA in the cytosol. 12-methyl-tridecanoyl-ACP[acyl-carrier-protein] transferase (EC 2.3.1.180), encoded by HMPREF9582_RS02005.
- acyl carrier protein + Isovaleryl-CoA ⇌ 3-methylbutanoyl-ACP,isovaleryl-ACP + CoA in the cytosol. 3-methylbutanoyl-CoA[acyl-carrier-protein] transferase (EC 2.3.1.180), encoded by HMPREF9582_RS02005.
- CoA + Palmitoyl-ACP (n-C16:0ACP) ⇌ acyl carrier protein + Palmitoyl-CoA (n-C16:0CoA) in the cytosol. hexadecanoyl-ACP[acyl-carrier-protein] transferase (EC 2.3.1.180), encoded by HMPREF9582_RS02005.
- CoA + Octadecanoyl-ACP (n-C18:0ACP) ⇌ acyl carrier protein + Stearoyl-CoA (n-C18:0CoA) in the cytosol. stearyl-ACP[acyl-carrier-protein] transferase (EC 2.3.1.180), encoded by HMPREF9582_RS02005.
- CoA + Myristoyl-ACP (n-C14:0ACP) ⇌ acyl carrier protein + Tetradecanoyl-CoA (n-C14:0CoA) in the cytosol. tetradecanoyl-ACP[acyl-carrier-protein] transferase (EC 2.3.1.180), encoded by HMPREF9582_RS02005.
- 1-tetradecanoyl-sn-glycerol 3-phosphate + Tetradecanoyl-CoA (n-C14:0CoA) → CoA + 1,2-ditetradecanoyl-sn-glycerol 3-phosphate in the cytosol. myristoyl-1-acylglycerol-3-phosphate O-acyltransferase (EC 2.3.1.51), encoded by WP_002513960.1 or WP_002513331.1 or HMPREF9582_RS03035 or HMPREF9582_RS00190 or WP_002514184.1 or HMPREF9582_RS10365.
- CTP + H+ + 1,2-ditetradecanoyl-sn-glycerol 3-phosphate → CDP-1,2-ditetradecanoylglycerol + Diphosphate in the cytosol. CDP-diacylglycerol synthetase (n-C14:0) (EC 2.7.7.41), encoded by HMPREF9582_RS09800 or WP_002514330.1.
- CDP-1,2-ditetradecanoylglycerol + Glycerol 3-phosphate → CMP + H+ + Phosphatidylglycerophosphate (ditetradecanoyl, n-C14:0) in the cytosol. Phosphatidylglycerol synthase (n-C14:0) (EC 2.7.8.5), encoded by WP_002513638.1 or WP_002521705.1 or WP_002521664.1 or HMPREF9582_RS01540 or HMPREF9582_RS01895 or HMPREF9582_RS01545.
- 1-octadecanoyl-sn-glycerol 3-phosphate + Stearoyl-CoA (n-C18:0CoA) → CoA + 1,2-dioctadecanoyl-sn-glycerol 3-phosphate in the cytosol. stearoyl-1-acylglycerol-3-phosphate O-acyltransferase (EC 2.3.1.51), encoded by WP_002513960.1 or WP_002513331.1 or WP_002514184.1 or HMPREF9582_RS10365 or HMPREF9582_RS03035 or HMPREF9582_RS00190.
- CTP + H+ + 1,2-dioctadecanoyl-sn-glycerol 3-phosphate → CDP-1,2-dioctadecanoylglycerol + Diphosphate in the cytosol. CDP-diacylglycerol synthetase (n-C18:0) (EC 2.7.7.41), encoded by WP_002514330.1 or HMPREF9582_RS09800.
- CDP-1,2-dioctadecanoylglycerol + Glycerol 3-phosphate → CMP + H+ + Phosphatidylglycerophosphate (dioctadecanoyl, n-C18:0) in the cytosol. Phosphatidylglycerol synthase (n-C18:0) (EC 2.7.8.5), encoded by WP_002521705.1 or WP_002513638.1 or HMPREF9582_RS01545 or WP_002521664.1 or HMPREF9582_RS01895 or HMPREF9582_RS01540.
- H2O + Phosphatidylglycerophosphate (dioctadecanoyl, n-C18:0) → Phosphatidylglycerol (dioctadecanoyl, n-C18:0) + phosphate in the cytosol. phosphatidylglycerol phosphate phosphatase (n-C18:0) (EC 3.1.3.27), no gene assigned.
- 2 Phosphatidylglycerol (dioctadecanoyl, n-C18:0) ⇌ cardiolipin (tetraoctadecanoyl, n-C18:0) + Glycerol in the cytosol. stearoyl-cardiolipin synthase (EC 2.7.8.-), encoded by HMPREF9582_RS04265.
- 2 Phosphatidylglycerol (ditetradecanoyl, n-C14:0) ⇌ cardiolipin (tetratetradecanoyl, n-C14:0) + Glycerol in the cytosol. myristoyl-cardiolipin synthase (EC 2.7.8.-), encoded by HMPREF9582_RS04265.
- 2 Phosphatidylglycerol (dihexadecanoyl, n-C16:0) ⇌ cardiolipin (tetrahexadecanoyl, n-C16:0) + Glycerol in the cytosol. palmitoyl-cardiolipin synthase (EC 2.7.8.-), encoded by HMPREF9582_RS04265.
- 2 Phosphatidylglycerol (12-methyl-tetradecanoyl, anteiso-C15) ⇌ cardiolipin (12-methyl-tetradecanoyl, anteiso-C15) + Glycerol in the cytosol. anteisopentadecanoyl-cardiolipin synthase (EC 2.7.8.-), encoded by HMPREF9582_RS04265.
- 2 Phosphatidylglycerol (14-methyl-hexadecanoyl, anteiso-C17) ⇌ cardiolipin (14-methyl-hexadecanoyl, anteiso-C17) + Glycerol in the cytosol. anteisoheptadecanoyl-cardiolipin synthase (EC 2.7.8.-), encoded by HMPREF9582_RS04265.
- 2 Phosphatidylglycerol (12-methyltridecanoyl, iso-C14) ⇌ cardiolipin (12-methyl-tridecanoyl, iso-C14) + Glycerol in the cytosol. isotetradecanoyl-cardiolipin synthase (EC 2.7.8.-), encoded by HMPREF9582_RS04265.
- 2 Phosphatidylglycerol (13-methyltetradecanoyl, iso-C15) ⇌ cardiolipin (13-methyl-tetradecanoyl, iso-C15) + Glycerol in the cytosol. isopentadecanoyl-cardiolipin synthase (EC 2.7.8.-), encoded by HMPREF9582_RS04265.
- 2 Phosphatidylglycerol (14-methylpentadecanoyl, iso-C16) ⇌ cardiolipin (14-methyl-pentadecanoyl, iso-C16) + Glycerol in the cytosol. isohexadecanoyl-cardiolipin synthase (EC 2.7.8.-), encoded by HMPREF9582_RS04265.
- 2 Phosphatidylglycerol (15-methyl-hexadecanoyl, iso-C17) ⇌ cardiolipin (15-methyl-hexadecanoyl, iso-C17) + Glycerol in the cytosol. isoheptadecanoyl-cardiolipin synthase (EC 2.7.8.-), encoded by HMPREF9582_RS04265.
- ATP + Glycerol → ADP + Glycerol 3-phosphate + H+ in the cytosol. Glycerol Kinase (EC 2.7.1.30), encoded by HMPREF9582_RS08180 or WP_002512652.1.
- Glycerol 3-phosphate + Octadecanoyl-ACP (n-C18:0ACP) → 1-octadecanoyl-sn-glycerol 3-phosphate + acyl carrier protein in the cytosol. glycerol-3-phosphate acyltransferase (C18:0) (EC 2.3.1.15), no gene assigned.
- 1-octadecanoyl-sn-glycerol 3-phosphate + Octadecanoyl-ACP (n-C18:0ACP) → acyl carrier protein + 1,2-dioctadecanoyl-sn-glycerol 3-phosphate in the cytosol. 1-octadecanoyl-sn-glycerol 3-phosphate O-acyltransferase (n-C18:0) (EC 2.3.1.51), encoded by WP_002513960.1 or WP_002513331.1 or HMPREF9582_RS10365 or WP_002514184.1 or HMPREF9582_RS00190 or HMPREF9582_RS03035.
- H2O + 1,2-dioctadecanoyl-sn-glycerol 3-phosphate → 1,2-Diacyl-sn-glycerol (dioctadecanoyl, n-C18:0) + phosphate in the cytosol. Phosphatidate phosphatase (n-C18:0) (EC 3.1.3.4), no gene assigned.
- 1,2-Diacyl-sn-glycerol (dioctadecanoyl, n-C18:0) + ATP → ADP + H+ + 1,2-dioctadecanoyl-sn-glycerol 3-phosphate in the cytosol. diacylglycerol kinase (n-C18:0) (EC 2.7.1.107), encoded by WP_002513622.1 or WP_002522165.1.
- 1-octadecanoyl-sn-glycerol 3-phosphate + H2O → Glycerol 3-phosphate + H+ + octadecanoate (n-C18:0) in the cytosol. Lysophospholipase L1 (2-acylglycerophosphotidate, n-C18:0) (EC 3.1.1.5), encoded by (WP_002522042.1 or HMPREF9582_RS03265 or WP_002514234.1 or HMPREF9582_RS05230 or WP_002514573.1) or (HMPREF9582_RS09365 or HMPREF9582_RS08550).
- fa12coa,Anteiso-C17:0 CoA Anteisoheptadecanoyl-CoA + Glycerol 3-phosphate → 1-anteisoheptadecanoyl-sn-glycerol 3-phosphate (14-methyl-hexadecanoyl, anteiso-C17) + CoA in the cytosol. anteisoheptadecanoyl-glycerol-3-phosphate O-acyltransferase (EC 2.3.1.15), no gene assigned.
- 1-anteisoheptadecanoyl-sn-glycerol 3-phosphate (14-methyl-hexadecanoyl, anteiso-C17) + fa12coa,Anteiso-C17:0 CoA Anteisoheptadecanoyl-CoA → CoA + 1,2-dianteisoheptadecanoyl-sn-glycerol 3-phosphate (14-methyl-hexadecanoyl, anteiso-C17) in the cytosol. anteisoheptadecanoyl-1-acylglycerol-3-phosphate O-acyltransferase (EC 2.3.1.51), encoded by WP_002513331.1 or WP_002513960.1 or HMPREF9582_RS10365 or WP_002514184.1 or HMPREF9582_RS00190 or HMPREF9582_RS03035.
- CTP + H+ + 1,2-dianteisoheptadecanoyl-sn-glycerol 3-phosphate (14-methyl-hexadecanoyl, anteiso-C17) → CDP-1,2-dianteisoheptadecanoylglycerol (14-methyl-hexadecanoyl, anteiso-C17) + Diphosphate in the cytosol. anteisoheptadecanoyl-phosphatidate cytidylyltransferase (EC 2.7.7.41), encoded by HMPREF9582_RS09800 or WP_002514330.1.
- CDP-1,2-dianteisoheptadecanoylglycerol (14-methyl-hexadecanoyl, anteiso-C17) + Glycerol 3-phosphate → CMP + H+ + Phosphatidylglycerophosphate (14-methyl-hexadecanoyl, anteiso-C17) in the cytosol. anteisoheptadecanoyl-CDPdiacylglycerolsn-glycerol-3-phosphate 3-phosphatidyltransferase (EC 2.7.8.5), encoded by WP_002513638.1 or WP_002521705.1 or WP_002521664.1 or HMPREF9582_RS01895 or HMPREF9582_RS01540 or HMPREF9582_RS01545.
- H2O + Phosphatidylglycerophosphate (14-methyl-hexadecanoyl, anteiso-C17) → Phosphatidylglycerol (14-methyl-hexadecanoyl, anteiso-C17) + phosphate in the cytosol. anteisoheptadecanoyl-Phosphatidylglycerophosphate phosphohydrolase (EC 3.1.3.27), no gene assigned.
- CDP-1,2-dianteisoheptadecanoylglycerol (14-methyl-hexadecanoyl, anteiso-C17) + L-serine → CMP + H+ + Phosphatidylserine (14-methyl-hexadecanoyl, anteiso-C17) in the cytosol. anteisoheptadecanoyl-CDPdiacylglycerol-serine O-phosphatidyltransferase (EC 2.7.8.8), no gene assigned.
- H+ + Phosphatidylserine (14-methyl-hexadecanoyl, anteiso-C17) → CO2 + Phosphatidylethanolamine (14-methyl-hexadecanoyl, anteiso-C17) in the cytosol. anteisoheptadecanoyl-phosphatidylserine decarboxylase (EC 4.1.1.65), no gene assigned.
- H2O + 1,2-dianteisoheptadecanoyl-sn-glycerol 3-phosphate (14-methyl-hexadecanoyl, anteiso-C17) → 1,2-Dianteisoheptadecanoyl-sn-glycerol + phosphate in the cytosol. anteisoheptadecanoyl-phosphatidic acid phosphatase (EC 3.1.3.4), no gene assigned.
- 1,2-Dianteisoheptadecanoyl-sn-glycerol + UDPglucose ⇌ H+ + Monoglucosyl-1,2 dianteisoheptadecanoylglycerol + UDP in the cytosol. anteisoheptadecanoyl-UDP-glucosyltransferase (monoglucosyl), no gene assigned.
- Monoglucosyl-1,2 dianteisoheptadecanoylglycerol + UDPglucose ⇌ Diglucosyl-1,2 dianteisoheptadecanoylglycerol + H+ + UDP in the cytosol. anteisoheptadecanoyl-UDP-glucosyltransferase (diglucosyl), no gene assigned.
- 1,2-Dianteisoheptadecanoyl-sn-glycerol + ATP → ADP + H+ + 1,2-dianteisoheptadecanoyl-sn-glycerol 3-phosphate (14-methyl-hexadecanoyl, anteiso-C17) in the cytosol. anteisoheptadecanoyl-Diacylglycerol kinase (EC 2.7.1.107), encoded by WP_002513622.1 or WP_002522165.1.
- Glycerol 3-phosphate + fa11coa, Iso-C17:0 CoA Isoheptadecanoyl-CoA → 1-isoheptadecanoyl-sn-glycerol 3-phosphate (15-methyl-hexadecanoyl, iso-C17) + CoA in the cytosol. isoheptadecanoyl-glycerol-3-phosphate O-acyltransferase (EC 2.3.1.15), no gene assigned.
- 1-isoheptadecanoyl-sn-glycerol 3-phosphate (15-methyl-hexadecanoyl, iso-C17) + fa11coa, Iso-C17:0 CoA Isoheptadecanoyl-CoA → CoA + 1,2-diisoheptadecanoyl-sn-glycerol 3-phosphate (15-methyl-hexadecanoyl, iso-C17) in the cytosol. isoheptadecanoyl-1-acylglycerol-3-phosphate O-acyltransferase (EC 2.3.1.51), encoded by WP_002513331.1 or WP_002513960.1 or HMPREF9582_RS10365 or WP_002514184.1 or HMPREF9582_RS00190 or HMPREF9582_RS03035.
- CTP + H+ + 1,2-diisoheptadecanoyl-sn-glycerol 3-phosphate (15-methyl-hexadecanoyl, iso-C17) → CDP-1,2-diisoheptadecanoylglycerol (15-methyl-hexadecanoyl, iso-C17) + Diphosphate in the cytosol. isoheptadecanoyl-phosphatidate cytidylyltransferase (EC 2.7.7.41), encoded by WP_002514330.1 or HMPREF9582_RS09800.
- CDP-1,2-diisoheptadecanoylglycerol (15-methyl-hexadecanoyl, iso-C17) + Glycerol 3-phosphate → CMP + H+ + Phosphatidylglycerophosphate (15-methyl-hexadecanoyl, iso-C17) in the cytosol. isoheptadecanoyl-CDPdiacylglycerolsn-glycerol-3-phosphate 3-phosphatidyltransferase (EC 2.7.8.5), encoded by WP_002521705.1 or WP_002513638.1 or HMPREF9582_RS01545 or HMPREF9582_RS01895 or WP_002521664.1 or HMPREF9582_RS01540.
- H2O + Phosphatidylglycerophosphate (15-methyl-hexadecanoyl, iso-C17) → Phosphatidylglycerol (15-methyl-hexadecanoyl, iso-C17) + phosphate in the cytosol. isoheptadecanoyl-Phosphatidylglycerophosphate phosphohydrolase (EC 3.1.3.27), no gene assigned.
- CDP-1,2-diisoheptadecanoylglycerol (15-methyl-hexadecanoyl, iso-C17) + L-serine → CMP + H+ + Phosphatidylserine (15-methyl-hexadecanoyl, iso-C17) in the cytosol. isoheptadecanoyl-CDPdiacylglycerol-serine O-phosphatidyltransferase (EC 2.7.8.8), no gene assigned.
- H+ + Phosphatidylserine (15-methyl-hexadecanoyl, iso-C17) → CO2 + Phosphatidylethanolamine (15-methyl-hexadecanoyl, iso-C17) in the cytosol. isoheptadecanoyl-phosphatidylserine decarboxylase (EC 4.1.1.65), no gene assigned.
- H2O + 1,2-diisoheptadecanoyl-sn-glycerol 3-phosphate (15-methyl-hexadecanoyl, iso-C17) → 1,2-Diisoheptadecanoyl-sn-glycerol + phosphate in the cytosol. isoheptadecanoyl-phosphatidic acid phosphatase (EC 3.1.3.4), no gene assigned.
- 1,2-Diisoheptadecanoyl-sn-glycerol + ATP → ADP + H+ + 1,2-diisoheptadecanoyl-sn-glycerol 3-phosphate (15-methyl-hexadecanoyl, iso-C17) in the cytosol. isoheptadecanoyl-Diacylglycerol kinase (EC 2.7.1.107), encoded by WP_002522165.1 or WP_002513622.1.
- CTP + Glycerol 3-phosphate + H+ → CDPglycerol + Diphosphate in the cytosol. glycerol-3-phosphate cytidylyltransferase (EC 2.7.7.39), no gene assigned.
- Glycerol 3-phosphate + NAD+ ⇌ Dihydroxyacetone phosphate + H+ + NADH in the cytosol. Glycerol-3-Phosphate Dehydrogenase (NAD) (EC 1.1.1.94), encoded by (HMPREF9582_RS07835 or HMPREF9582_RS08125) or (HMPREF9582_RS07835 or HMPREF9582_RS08125).
- Dihydroxyacetone phosphate + H2O → glycerone + phosphate in the cytosol. Alkaline Phosphatase (EC 3.1.3.1), encoded by WP_002512860.1 or WP_002520952.1 or WP_002513310.1 or WP_002512678.1.
- ATP + glycerone → ADP + Dihydroxyacetone phosphate + H+ in the cytosol. dihydroxyacetone kinase (EC 2.7.1.29), encoded by HMPREF9582_RS03360.
- Glycerol 3-phosphate + NADP+ → Dihydroxyacetone phosphate + H+ + NADPH in the cytosol. glycerol-3-phosphate dehydrogenase (NADP) (EC 1.1.1.94), encoded by (HMPREF9582_RS08125 or HMPREF9582_RS07835) or (HMPREF9582_RS07835 or HMPREF9582_RS08125).
- Glycerol 3-phosphate + Ubiquinone-8 → Dihydroxyacetone phosphate + Ubiquinol-8 in the cytosol. glycerol-3-phosphate dehydrogenase (ubiquinone-8) (EC 1.1.99.5), encoded by WP_002520831.1 or WP_002512663.1.
- Glycerol 3-phosphate + Menaquinone 8 → Dihydroxyacetone phosphate + Menaquinol 8 in the cytosol. glycerol-3-phosphate dehydrogenase (menaquinone-8) (EC 1.1.99.5), encoded by (WP_002514196.1 or HMPREF9582_RS10310) and HMPREF9582_RS10305.
- 2-Demethylmenaquinone 8 + Glycerol 3-phosphate → 2-Demethylmenaquinol 8 + Dihydroxyacetone phosphate in the cytosol. glycerol-3-phosphate dehydrogenase (demethylmenaquinone-8) (EC 1.1.99.5), encoded by (HMPREF9582_RS10310 or WP_002514196.1) and HMPREF9582_RS10305.
- FAD + Glycerol 3-phosphate → Dihydroxyacetone phosphate + FADH2 in the cytosol. glycerol 3 phosphate dehydrogenase FAD irreversible, encoded by (WP_002514196.1 or HMPREF9582_RS10310) or HMPREF9582_RS10305 or (WP_002520831.1 or WP_002512663.1).
- CDP-1,2-didodecanoylglycerol + Glycerol 3-phosphate → CMP + H+ + Phosphatidylglycerophosphate (didodecanoyl, n-C12:0) in the cytosol. Phosphatidylglycerol synthase (n-C12:0) (EC 2.7.8.5), encoded by WP_002521664.1 or HMPREF9582_RS01540 or HMPREF9582_RS01895 or HMPREF9582_RS01545 or WP_002513638.1 or WP_002521705.1.
- CDP-1,2-ditetradec-7-enoylglycerol + Glycerol 3-phosphate → CMP + H+ + Phosphatidylglycerophosphate (ditetradec-7-enoyl, n-C14:1) in the cytosol. Phosphatidylglycerol synthase (n-C14:1) (EC 2.7.8.5), encoded by HMPREF9582_RS01545 or HMPREF9582_RS01895 or WP_002521664.1 or HMPREF9582_RS01540 or WP_002521705.1 or WP_002513638.1.
- CDP-1,2-dihexadecanoylglycerol + Glycerol 3-phosphate → CMP + H+ + Phosphatidylglycerophosphate (dihexadecanoyl, n-C16:0) in the cytosol. Phosphatidylglycerol synthase (n-C16:0) (EC 2.7.8.5), encoded by WP_002521664.1 or HMPREF9582_RS01895 or HMPREF9582_RS01540 or HMPREF9582_RS01545 or WP_002513638.1 or WP_002521705.1.
- CDP-1,2-dihexadec-9-enoylglycerol + Glycerol 3-phosphate → CMP + H+ + Phosphatidylglycerophosphate (dihexadec-9-enoyl, n-C16:1) in the cytosol. Phosphatidylglycerol synthase (n-C16:1) (EC 2.7.8.5), encoded by HMPREF9582_RS01895 or WP_002521664.1 or HMPREF9582_RS01540 or HMPREF9582_RS01545 or WP_002513638.1 or WP_002521705.1.
- CDP-1,2-dioctadec-11-enoylglycerol + Glycerol 3-phosphate → CMP + H+ + Phosphatidylglycerophosphate (dioctadec-11-enoyl, n-C18:1) in the cytosol. Phosphatidylglycerol synthase (n-C18:1) (EC 2.7.8.5), encoded by WP_002513638.1 or WP_002521705.1 or HMPREF9582_RS01540 or WP_002521664.1 or HMPREF9582_RS01895 or HMPREF9582_RS01545.
- CDP-1,2-dianteisopentadecanoylglycerol (12-methyl-tetradecanoyl, anteiso-C15) + Glycerol 3-phosphate → CMP + H+ + Phosphatidylglycerophosphate (12-methyl-tetradecanoyl, anteiso-C15) in the cytosol. anteisopentadecanoyl-CDPdiacylglycerolsn-glycerol-3-phosphate 3-phosphatidyltransferase (EC 2.7.8.5), encoded by HMPREF9582_RS01545 or HMPREF9582_RS01895 or WP_002521664.1 or HMPREF9582_RS01540 or WP_002521705.1 or WP_002513638.1.
- CDP-1,2-diisotetradecanoylglycerol (12-methyl-tridecanoyl, iso-C14) + Glycerol 3-phosphate → CMP + H+ + Phosphatidylglycerophosphate (12-methyltridecanoyl, iso-C14) in the cytosol. isotetradecanoyl-CDPdiacylglycerolsn-glycerol-3-phosphate 3-phosphatidyltransferase (EC 2.7.8.5), encoded by HMPREF9582_RS01540 or WP_002521664.1 or HMPREF9582_RS01895 or HMPREF9582_RS01545 or WP_002513638.1 or WP_002521705.1.
- CDP-1,2-diisopentadecanoylglycerol (13-methyl-tetradecanoyl, iso-C15) + Glycerol 3-phosphate → CMP + H+ + Phosphatidylglycerophosphate (13-methyltetradecanoyl, iso-C15) in the cytosol. isopentadecanoyl-CDPdiacylglycerolsn-glycerol-3-phosphate 3-phosphatidyltransferase (EC 2.7.8.5), encoded by HMPREF9582_RS01545 or WP_002521664.1 or HMPREF9582_RS01895 or HMPREF9582_RS01540 or WP_002521705.1 or WP_002513638.1.
- CDP-1,2-diisohexadecanoylglycerol (14-methyl-pentadecanoyl, iso-C16) + Glycerol 3-phosphate → CMP + H+ + Phosphatidylglycerophosphate (14-methylpentadecanoyl, iso-C16) in the cytosol. isohexadecanoyl-CDPdiacylglycerolsn-glycerol-3-phosphate 3-phosphatidyltransferase (EC 2.7.8.5), encoded by HMPREF9582_RS01545 or WP_002521664.1 or HMPREF9582_RS01895 or HMPREF9582_RS01540 or WP_002521705.1 or WP_002513638.1.
- CDP-1,2-dioctadecanoylglycerol + L-serine → CMP + H+ + phosphatidylserine (dioctadecanoyl, n-C18:0) in the cytosol. Phosphatidylserine syntase (n-C18:0) (EC 2.7.8.8), no gene assigned.
- H+ + phosphatidylserine (dioctadecanoyl, n-C18:0) → CO2 + phosphatidylethanolamine (dioctadecanoyl, n-C18:0) in the cytosol. Phosphatidylserine decarboxylase (n-C18:0) (EC 4.1.1.65), no gene assigned.
- 1-hexadecanoyl-sn-glycerol 3-phosphate + Palmitoyl-CoA (n-C16:0CoA) → CoA + 1,2-dihexadecanoyl-sn-glycerol 3-phosphate in the cytosol. palmitoyl-1-acylglycerol-3-phosphate O-acyltransferase (EC 2.3.1.51), encoded by WP_002514184.1 or HMPREF9582_RS10365 or HMPREF9582_RS03035 or HMPREF9582_RS00190 or WP_002513960.1 or WP_002513331.1.
- CTP + H+ + 1,2-dihexadecanoyl-sn-glycerol 3-phosphate → CDP-1,2-dihexadecanoylglycerol + Diphosphate in the cytosol. CDP-diacylglycerol synthetase (n-C16:0) (EC 2.7.7.41), encoded by HMPREF9582_RS09800 or WP_002514330.1.
- 1-isotetradecanoyl-sn-glycerol 3-phosphate (12-methyl-tridecanoyl, iso-C14) + fa1coa,Iso-C14:0 CoA Isotetradecanoyl-CoA → CoA + H+ + 1,2-diisotetradecanoyl-sn-glycerol 3-phosphate (12-methyl-tridecanoyl, iso-C14) in the cytosol. isotetradecanoyl-1-acylglycerol-3-phosphate O-acyltransferase (EC 2.3.1.51), encoded by WP_002513960.1 or WP_002513331.1 or HMPREF9582_RS10365 or WP_002514184.1 or HMPREF9582_RS00190 or HMPREF9582_RS03035.
- CTP + H+ + 1,2-diisotetradecanoyl-sn-glycerol 3-phosphate (12-methyl-tridecanoyl, iso-C14) → CDP-1,2-diisotetradecanoylglycerol (12-methyl-tridecanoyl, iso-C14) + Diphosphate in the cytosol. isotetradecanoyl-phosphatidate cytidylyltransferase (EC 2.7.7.41), encoded by HMPREF9582_RS09800 or WP_002514330.1.
- 1-isopentadecanoyl-sn-glycerol 3-phosphate (13-methyl-tetradecanoyl, iso-C15) + fa3coa,Iso-C15:0 CoA Isopentadecanoyl-CoA → CoA + H+ + 1,2-diisopentadecanoyl-sn-glycerol 3-phosphate (13-methyl-tetradecanoyl, iso-C15) in the cytosol. isopentadecanoyl-1-acylglycerol-3-phosphate O-acyltransferase (EC 2.3.1.51), encoded by WP_002513331.1 or WP_002513960.1 or HMPREF9582_RS03035 or HMPREF9582_RS00190 or WP_002514184.1 or HMPREF9582_RS10365.
- CTP + H+ + 1,2-diisopentadecanoyl-sn-glycerol 3-phosphate (13-methyl-tetradecanoyl, iso-C15) → CDP-1,2-diisopentadecanoylglycerol (13-methyl-tetradecanoyl, iso-C15) + Diphosphate in the cytosol. isopentadecanoyl-phosphatidate cytidylyltransferase (EC 2.7.7.41), encoded by WP_002514330.1 or HMPREF9582_RS09800.
- 1-isohexadecanoyl-sn-glycerol 3-phosphate (14-methyl-pentadecanoyl, iso-C16) + fa6coa,Iso-C16:0 CoA Isohexadecanoyl-CoA → CoA + H+ + 1,2-diisohexadecanoyl-sn-glycerol 3-phosphate (14-methyl-pentadecanoyl, iso-C16) in the cytosol. isohexadecanoyl-1-acylglycerol-3-phosphate O-acyltransferase (EC 2.3.1.51), encoded by HMPREF9582_RS10365 or WP_002514184.1 or HMPREF9582_RS00190 or HMPREF9582_RS03035 or WP_002513960.1 or WP_002513331.1.
- CTP + H+ + 1,2-diisohexadecanoyl-sn-glycerol 3-phosphate (14-methyl-pentadecanoyl, iso-C16) → CDP-1,2-diisohexadecanoylglycerol (14-methyl-pentadecanoyl, iso-C16) + Diphosphate in the cytosol. isohexadecanoyl-phosphatidate cytidylyltransferase (EC 2.7.7.41), encoded by WP_002514330.1 or HMPREF9582_RS09800.
- 1-anteisopentadecanoyl-sn-glycerol 3-phosphate (12-methyl-tetradecanoyl, anteiso-C15) + fa4coa,Anteiso-C15:0 CoA Anteisopentadecanoyl-CoA → CoA + H+ + 1,2-dianteisopentadecanoyl-sn-glycerol 3-phosphate (12-methyl-tetradecanoyl, anteiso-C15) in the cytosol. anteisopentadecanoyl-1-acylglycerol-3-phosphate O-acyltransferase (EC 2.3.1.51), encoded by WP_002513960.1 or WP_002513331.1 or WP_002514184.1 or HMPREF9582_RS10365 or HMPREF9582_RS03035 or HMPREF9582_RS00190.